arsenate detoxification I in Phytophthora infestans
Subsystem of 16bestgem Phytophthora infestans, a genome-scale metabolic model of Phytophthora infestans. It holds 3 reactions and 4 genes.

1. RXN-21019
   arsenous acid + 3 glutathione -> arsenic triglutathione + 3 H2O  (cytosol)

2. ATPase-coupled phosphate ion transmembrane transporter (RXN-22326)
   arsenate [extracellular] + ATP [cytosol] + H2O [cytosol] -> arsenate [cytosol] + ADP [cytosol] + phosphate [cytosol] + H+ [cytosol]
   Genes: PITG_02200T0

3. RXN-22366
   ATP [cytosol] + an arsenite-[ArsD arsenite metallochaperone] complex [cytosol] + 4 H2O [cytosol] -> ADP [cytosol] + phosphate [cytosol] + arsenous acid [extracellular] + an [ArsD arsenite metallochaperone] [cytosol] + H+ [cytosol]
   Genes: (PITG_05730T0 and PITG_05733T0) or (PITG_17787T0)